Pathway: Nucleotide metabolism - Cellulophaga baltica NN016038
KEGG pathway cbal01232
Organism: Cellulophaga baltica NN016038 (Prokaryotes > Bacteria > Bacteroidota > Cellulophaga)
Genes are placed on KEGG's reference pathway by orthology. The organism may not use every step.
Class: Pathway map

Deoxyribonucleotide biosynthesis, ADP/GDP/CDP/UDP => dATP/dGTP/dCTP/dUTP (module M00053, complete in this genome):
1) ADP => dADP. dADP + Thioredoxin disulfide + H2O <=> Thioredoxin + ADP (R02017, EC 1.17.4.1). Catalysed by ribonucleoside-diphosphate reductase alpha chain: M667_06130; ribonucleoside-diphosphate reductase beta chain: M667_06125.
2) dADP <=> dATP. ATP + dADP <=> ADP + dATP (R01137, EC 2.7.4.6). Catalysed by nucleoside-diphosphate kinase: M667_11000.
3) New starting compound: GDP => dGDP. dGDP + Thioredoxin disulfide + H2O <=> GDP + Thioredoxin (R02019, EC 1.17.4.1). Catalysed by ribonucleoside-diphosphate reductase alpha chain: M667_06130; ribonucleoside-diphosphate reductase beta chain: M667_06125.
4) dGDP <=> dGTP. ATP + dGDP <=> ADP + dGTP (R01857, EC 2.7.4.6). Catalysed by nucleoside-diphosphate kinase: M667_11000.
5) New starting compound: CDP => dCDP. dCDP + Thioredoxin disulfide + H2O <=> Thioredoxin + CDP (R02024, EC 1.17.4.1). Catalysed by ribonucleoside-diphosphate reductase alpha chain: M667_06130; ribonucleoside-diphosphate reductase beta chain: M667_06125.
6) dCDP <=> dCTP. ATP + dCDP <=> ADP + dCTP (R02326, EC 2.7.4.6). Catalysed by nucleoside-diphosphate kinase: M667_11000.
7) New starting compound: UDP <=> dUDP. dUDP + Thioredoxin disulfide + H2O <=> Thioredoxin + UDP (R02018, EC 1.17.4.1). Catalysed by ribonucleoside-diphosphate reductase alpha chain: M667_06130; ribonucleoside-diphosphate reductase beta chain: M667_06125.
8) dUDP <=> dUTP. ATP + dUDP <=> ADP + dUTP (R02331, EC 2.7.4.6). Catalysed by nucleoside-diphosphate kinase: M667_11000.

Guanine ribonucleotide biosynthesis, IMP => GDP,GTP (module M00050, complete in this genome):
1) IMP => Xanthosine 5'-phosphate. IMP + NAD+ + H2O <=> Xanthosine 5'-phosphate + NADH + H+ (R01130, EC 1.1.1.205). Catalysed by IMP dehydrogenase: M667_19115.
2) Xanthosine 5'-phosphate => GMP. ATP + Xanthosine 5'-phosphate + Ammonia <=> AMP + Diphosphate + GMP (R01230, EC 6.3.5.2). Catalysed by GMP synthase (glutamine-hydrolysing): guaA (M667_10370). Alternatively: ATP + Xanthosine 5'-phosphate + L-Glutamine + H2O <=> AMP + Diphosphate + GMP + L-Glutamate (R01231, EC 6.3.5.2). Catalysed by GMP synthase (glutamine-hydrolysing): guaA.
3) GMP <=> GDP. ATP + GMP <=> ADP + GDP (R00332, EC 2.7.4.8). Catalysed by guanylate kinase: M667_06190.
4) GDP <=> GTP. ATP + GDP <=> ADP + GTP (R00330, EC 2.7.4.6). Catalysed by nucleoside-diphosphate kinase: M667_11000.

Pyrimidine ribonucleotide biosynthesis, UMP => UDP/UTP,CDP/CTP (module M00052, complete in this genome):
1) UMP <=> UDP. ATP + UMP <=> ADP + UDP (R00158, EC 2.7.4.22). Catalysed by uridylate kinase: pyrH (M667_07490).
2) UDP <=> UTP. ATP + UDP <=> ADP + UTP (R00156, EC 2.7.4.6). Catalysed by nucleoside-diphosphate kinase: M667_11000.
3) UTP => CTP. ATP + UTP + Ammonia <=> ADP + Orthophosphate + CTP (R00571, EC 6.3.4.2). Catalysed by CTP synthase: M667_10400. Alternatively: ATP + UTP + L-Glutamine + H2O <=> ADP + Orthophosphate + CTP + L-Glutamate (R00573, EC 6.3.4.2). Catalysed by CTP synthase: M667_10400.
4) CTP <=> CDP. ATP + CDP <=> ADP + CTP (R00570, EC 2.7.4.6). Catalysed by nucleoside-diphosphate kinase: M667_11000.

Adenine ribonucleotide biosynthesis, IMP => ADP,ATP (module M00049, complete in this genome):
1) IMP => N6-(1,2-Dicarboxyethyl)-AMP. GTP + IMP + L-Aspartate <=> GDP + Orthophosphate + N6-(1,2-Dicarboxyethyl)-AMP (R01135, EC 6.3.4.4). Catalysed by adenylosuccinate synthase: M667_10885.
2) N6-(1,2-Dicarboxyethyl)-AMP => AMP. N6-(1,2-Dicarboxyethyl)-AMP <=> Fumarate + AMP (R01083, EC 4.3.2.2). Catalysed by adenylosuccinate lyase: M667_18020.
3) AMP <=> ADP. ATP + AMP <=> 2 ADP (R00127, EC 2.7.4.3). Catalysed by adenylate kinase: M667_01290, M667_12585.
4) ADP <=> ATP. ATP + NDP <=> ADP + Nucleoside triphosphate (R00331, EC 2.7.4.6). Catalysed by nucleoside-diphosphate kinase: M667_11000.

Pyrimidine deoxyribonucleotide biosynthesis, UDP => dTTP (module M00938, partly present):
1) UDP <=> dUDP. Reaction R02018 (M667_06130, M667_06125), as in step 7 of module M00053.
2) dUDP <=> dUTP. Reaction R02331 (M667_11000), as in step 8 of module M00053.
3) dUTP => dUMP. dUTP + H2O <=> dUMP + Diphosphate (R02100, EC 3.6.1.23). Catalysed by dUTP diphosphatase: M667_05365.
4) dUMP => dTMP. dUMP + 5,10-Methylenetetrahydrofolate <=> Dihydrofolate + dTMP (R02101, EC 2.1.1.45). Catalysed by thymidylate synthase: M667_08030.
5) dTMP => dTDP. Reaction R02094. No gene is listed for this step.
6) dTDP <=> dTTP. ATP + dTDP <=> ADP + dTTP (R02093, EC 2.7.4.6). Catalysed by nucleoside-diphosphate kinase: M667_11000.

Guanine ribonucleotide degradation, GMP => Urate (module M00959, partly present):
1) GMP => Guanosine. GMP + H2O <=> Guanosine + Orthophosphate (R01227, EC 3.1.3.5). Catalysed by 5'-nucleotidase: M667_17690; 5'/3'-nucleotidase: M667_02415.
2) Guanosine <=> Guanine. Guanosine + Orthophosphate <=> Guanine + alpha-D-Ribose 1-phosphate (R02147, EC 2.4.2.1). Catalysed by purine-nucleoside phosphorylase: M667_02545; purine/pyrimidine-nucleoside phosphorylase: M667_15490.
3) Guanine => Xanthine. Guanine + H2O <=> Xanthine + Ammonia (R01676, EC 3.5.4.3). Catalysed by guanine deaminase: M667_15770.
4) Xanthine => Urate. Reaction R02103 or R02107. No gene is listed for this step.

Further reactions:
IMP => Inosine. IMP + H2O <=> Inosine + Orthophosphate (R01126, EC 3.1.3.5). Catalysed by 5'-nucleotidase: M667_17690; 5'/3'-nucleotidase: M667_02415.
AMP => Adenosine. AMP + H2O <=> Adenosine + Orthophosphate (R00183, EC 3.1.3.5). Catalysed by 5'-nucleotidase: M667_17690; 5'/3'-nucleotidase: M667_02415.
Inosine <=> Hypoxanthine. Inosine + Orthophosphate <=> Hypoxanthine + alpha-D-Ribose 1-phosphate (R01863, EC 2.4.2.1). Catalysed by purine-nucleoside phosphorylase: M667_02545; purine/pyrimidine-nucleoside phosphorylase: M667_15490.
Adenine <=> AMP. AMP + Diphosphate <=> Adenine + 5-Phospho-alpha-D-ribose 1-diphosphate (R00190, EC 2.4.2.7). Catalysed by adenine phosphoribosyltransferase: M667_19490.
Adenine => Hypoxanthine. Adenine + H2O <=> Hypoxanthine + Ammonia (R01244, EC 3.5.4.2). Catalysed by adenine deaminase: M667_18895.
dGTP => Deoxyguanosine. dGTP + H2O <=> Deoxyguanosine + Triphosphate (R01856, EC 3.1.5.1). Catalysed by dGTPase: M667_06220.
dGMP => Deoxyguanosine. dGMP + H2O <=> Deoxyguanosine + Orthophosphate (R01968, EC 3.1.3.5). Catalysed by 5'-nucleotidase: M667_17690; 5'/3'-nucleotidase: M667_02415.
Deoxyguanosine <=> Guanine. Deoxyguanosine + Orthophosphate <=> Guanine + 2-Deoxy-D-ribose 1-phosphate (R01969, EC 2.4.2.1). Catalysed by purine-nucleoside phosphorylase: M667_02545.
dGMP <=> dGDP. ATP + dGMP <=> ADP + dGDP (R02090, EC 2.7.4.8). Catalysed by guanylate kinase: M667_06190.
Uracil => UMP. UMP + Diphosphate <=> Uracil + 5-Phospho-alpha-D-ribose 1-diphosphate (R00966, EC 2.4.2.9). Catalysed by uracil phosphoribosyltransferase: M667_13350; pyrimidine operon attenuation protein / uracil phosphoribosyltransferase: M667_10010, M667_11410.
UMP => Uridine. UMP + H2O <=> Uridine + Orthophosphate (R00963, EC 3.1.3.5). Catalysed by 5'-nucleotidase: M667_17690; 5'/3'-nucleotidase: M667_02415.
Uridine => UMP. ATP + Uridine <=> ADP + UMP (R00964, EC 2.7.1.48). Catalysed by uridine kinase: M667_11105.
Uridine => UMP. GTP + Uridine <=> GDP + UMP (R00968, EC 2.7.1.48). Catalysed by uridine kinase: M667_11105.
Uridine <=> Uracil. Uridine + Orthophosphate <=> Uracil + alpha-D-Ribose 1-phosphate (R01876, EC 2.4.2.2, 2.4.2.3). Catalysed by uridine phosphorylase: M667_15645; purine/pyrimidine-nucleoside phosphorylase: M667_15490.
CMP => Cytidine. CMP + H2O <=> Cytidine + Orthophosphate (R00511, EC 3.1.3.5). Catalysed by 5'-nucleotidase: M667_17690; 5'/3'-nucleotidase: M667_02415.
Cytidine => CMP. ATP + Cytidine <=> ADP + CMP (R00513, EC 2.7.1.48). Catalysed by uridine kinase: M667_11105.
CMP <=> CDP. ATP + CMP <=> ADP + CDP (R00512, EC 2.7.4.25). Catalysed by CMP/dCMP kinase: M667_11385.
Cytidine => CMP. GTP + Cytidine <=> GDP + CMP (R00517, EC 2.7.1.48). Catalysed by uridine kinase: M667_11105.
Cytidine => Uridine. Cytidine + H2O <=> Uridine + Ammonia (R01878, EC 3.5.4.5). Catalysed by cytidine deaminase: M667_01670.
Cytidine <=> Cytosine. Cytidine + Orthophosphate <=> Cytosine + alpha-D-Ribose 1-phosphate (R02296, EC 2.4.2.2). Catalysed by purine/pyrimidine-nucleoside phosphorylase: M667_15490.
dCMP => dUMP. dCMP + H2O <=> dUMP + Ammonia (R01663, EC 3.5.4.12). Catalysed by dCMP deaminase: M667_06085.
dUMP => Deoxyuridine. dUMP + H2O <=> Deoxyuridine + Orthophosphate (R02102, EC 3.1.3.5). Catalysed by 5'-nucleotidase: M667_17690; 5'/3'-nucleotidase: M667_02415.
Deoxyuridine => dUMP. ATP + Deoxyuridine <=> ADP + dUMP (R02099, EC 2.7.1.21). Catalysed by thymidine kinase: M667_04345.
dCMP => Deoxycytidine. dCMP + H2O <=> Deoxycytidine + Orthophosphate (R01664, EC 3.1.3.5). Catalysed by 5'-nucleotidase: M667_17690; 5'/3'-nucleotidase: M667_02415.
Deoxycytidine => dCMP. ATP + Deoxycytidine <=> ADP + dCMP (R01666, EC 2.7.1.74). Catalysed by deoxyadenosine/deoxycytidine kinase: M667_08080.
dCMP <=> dCDP. ATP + dCMP <=> ADP + dCDP (R01665, EC 2.7.4.25). Catalysed by CMP/dCMP kinase: M667_11385.
Deoxycytidine => Deoxyuridine. Deoxycytidine + H2O <=> Deoxyuridine + Ammonia (R02485, EC 3.5.4.5). Catalysed by cytidine deaminase: M667_01670.
dTMP => Thymidine. dTMP + H2O <=> Thymidine + Orthophosphate (R01569, EC 3.1.3.5). Catalysed by 5'-nucleotidase: M667_17690; 5'/3'-nucleotidase: M667_02415.
Thymidine => dTMP. ATP + Thymidine <=> ADP + dTMP (R01567, EC 2.7.1.21). Catalysed by thymidine kinase: M667_04345.
Thymidine <=> Thymine. Thymidine + Orthophosphate <=> Thymine + 2-Deoxy-D-ribose 1-phosphate (R01570, EC 2.4.2.2). Catalysed by purine/pyrimidine-nucleoside phosphorylase: M667_15490.
dTTP => dTMP. dTTP + H2O <=> dTMP + Diphosphate (R11323, EC 3.6.1.-). Catalysed by nucleoside triphosphate pyrophosphatase: M667_13660.
Adenosine <=> Adenine. Adenosine + Orthophosphate <=> Adenine + alpha-D-Ribose 1-phosphate (R01561, EC 2.4.2.1). Catalysed by purine-nucleoside phosphorylase: M667_02545; purine/pyrimidine-nucleoside phosphorylase: M667_15490.
Xanthosine 5'-phosphate => Xanthosine. Xanthosine 5'-phosphate + H2O <=> Xanthosine + Orthophosphate (R02719, EC 3.1.3.5). Catalysed by 5'-nucleotidase: M667_17690; 5'/3'-nucleotidase: M667_02415.
Xanthosine <=> Xanthine. Xanthosine + Orthophosphate <=> Xanthine + alpha-D-Ribose 1-phosphate (R02297, EC 2.4.2.1). Catalysed by purine-nucleoside phosphorylase: M667_02545; purine/pyrimidine-nucleoside phosphorylase: M667_15490.
UTP => UMP. UTP + H2O <=> UMP + Diphosphate (R00662, EC 3.6.1.-). Catalysed by nucleoside triphosphate pyrophosphatase: M667_13660.
CTP => CMP. CTP + H2O <=> CMP + Diphosphate (R00515, EC 3.6.1.-). Catalysed by nucleoside triphosphate pyrophosphatase: M667_13660.
XTP => Xanthosine 5'-phosphate. XTP + H2O <=> Xanthosine 5'-phosphate + Diphosphate (R02720, EC 3.6.1.66). Catalysed by XTP/dITP diphosphohydrolase: M667_17980.
dIDP <=> dITP. ATP + dIDP <=> ADP + dITP (R03530, EC 2.7.4.6). Catalysed by nucleoside-diphosphate kinase: M667_11000.
dITP => 2'-Deoxyinosine 5'-phosphate. dITP + H2O <=> 2'-Deoxyinosine 5'-phosphate + Diphosphate (R03531, EC 3.6.1.66). Catalysed by XTP/dITP diphosphohydrolase: M667_17980.
2'-Deoxyinosine 5'-phosphate => Deoxyinosine. 2'-Deoxyinosine 5'-phosphate + H2O <=> Deoxyinosine + Orthophosphate (R12958, EC 3.1.3.5). Catalysed by 5'-nucleotidase: M667_17690; 5'/3'-nucleotidase: M667_02415.
Deoxyinosine <=> Hypoxanthine. Deoxyinosine + Orthophosphate <=> Hypoxanthine + 2-Deoxy-D-ribose 1-phosphate (R02748, EC 2.4.2.1). Catalysed by purine-nucleoside phosphorylase: M667_02545.
IDP <=> ITP. ATP + IDP <=> ADP + ITP (R00722, EC 2.7.4.6). Catalysed by nucleoside-diphosphate kinase: M667_11000.
dAMP <=> dADP. ATP + dAMP <=> ADP + dADP (R01547, EC 2.7.4.3). Catalysed by adenylate kinase: M667_01290, M667_12585.
dAMP => Deoxyadenosine. dAMP + H2O <=> Deoxyadenosine + Orthophosphate (R02088, EC 3.1.3.5). Catalysed by 5'-nucleotidase: M667_17690; 5'/3'-nucleotidase: M667_02415.
Deoxyadenosine => dAMP. ATP + Deoxyadenosine <=> ADP + dAMP (R02089, EC 2.7.1.76). Catalysed by deoxyadenosine/deoxycytidine kinase: M667_08080.
Deoxyadenosine <=> Adenine. Deoxyadenosine + Orthophosphate <=> Adenine + 2-Deoxy-D-ribose 1-phosphate (R02557, EC 2.4.2.1). Catalysed by purine-nucleoside phosphorylase: M667_02545.

Modules complete in this genome:
Adenine ribonucleotide biosynthesis, IMP => ADP,ATP (M00049)
Guanine ribonucleotide biosynthesis, IMP => GDP,GTP (M00050)
Pyrimidine ribonucleotide biosynthesis, UMP => UDP/UTP,CDP/CTP (M00052)
Deoxyribonucleotide biosynthesis, ADP/GDP/CDP/UDP => dATP/dGTP/dCTP/dUTP (M00053)
